A KEGG organism pathway
Organism: Cyclonatronum proteinivorum (Prokaryotes > Bacteria > Balneolota > Cyclonatronum) (part 3 of 6)
Derived from the reference map by orthology, which does not show that the pathway is active here.

## Reaction sequence 35
2. Phosphatidyl-N-methylethanolamine <=> Phosphatidyl-N-dimethylethanolamine. S-Adenosyl-L-methionine + Phosphatidyl-N-methylethanolamine <=> S-Adenosyl-L-homocysteine + Phosphatidyl-N-dimethylethanolamine (R03424, EC 2.1.1.71). Catalysed by phosphatidylethanolamine/phosphatidyl-N-methylethanolamine N-methyltransferase: CYPRO_0349.
3. Phosphatidyl-N-dimethylethanolamine <=> Phosphatidylcholine. S-Adenosyl-L-methionine + Phosphatidyl-N-dimethylethanolamine <=> S-Adenosyl-L-homocysteine + Phosphatidylcholine (R01320, EC 2.1.1.71). Catalysed by phosphatidylethanolamine/phosphatidyl-N-methylethanolamine N-methyltransferase: CYPRO_0349.

## Reaction sequence 36
1. Phosphatidate <=> CDP-diacylglycerol. CTP + Phosphatidate <=> Diphosphate + CDP-diacylglycerol (R01799, EC 2.7.7.41). Catalysed by phosphatidate cytidylyltransferase: CYPRO_1529.
2. CDP-diacylglycerol <=> Phosphatidylserine. CDP-diacylglycerol + L-Serine <=> CMP + Phosphatidylserine (R01800, EC 2.7.8.8). Catalysed by CDP-diacylglycerol---serine O-phosphatidyltransferase: CYPRO_1803.
3. Phosphatidylserine <=> Phosphatidylethanolamine. Phosphatidylserine <=> Phosphatidylethanolamine + CO2 (R02055, EC 4.1.1.65). Catalysed by phosphatidylserine decarboxylase: CYPRO_1802.

## Reaction sequence 37
1. D-Fructose 6-phosphate <=> D-Mannose 6-phosphate. D-Mannose 6-phosphate <=> D-Fructose 6-phosphate (R00772, EC 5.3.1.8). Catalysed by mannose-6-phosphate isomerase: CYPRO_2061; glucose/mannose-6-phosphate isomerase: CYPRO_2710.
2. D-Mannose 6-phosphate <=> D-Mannose 1-phosphate (R01818, EC 5.4.2.8). Catalysed by phosphomannomutase: CYPRO_0896.
3. D-Mannose 1-phosphate <=> GDP-mannose. GTP + D-Mannose 1-phosphate <=> Diphosphate + GDP-mannose (R00885, EC 2.7.7.13). Catalysed by mannose-1-phosphate guanylyltransferase: CYPRO_2799.

## Reaction sequence 38
1. Acetyl-CoA <=> Acetyl phosphate. Acetyl-CoA + Orthophosphate <=> CoA + Acetyl phosphate (R00230, EC 2.3.1.8). Catalysed by phosphate acetyltransferase: CYPRO_1593.
2. Acetyl phosphate <=> Acetate. ATP + Acetate <=> ADP + Acetyl phosphate (R00315, EC 2.7.2.1). Catalysed by acetate kinase: CYPRO_1540.

## Reaction sequence 39
1. Starch <=> D-Glucose 1-phosphate. Starch + Orthophosphate <=> Amylose + D-Glucose 1-phosphate (R02111, EC 2.4.1.1). Catalysed by glycogen phosphorylase: CYPRO_2744; 4-alpha-glucanotransferase: CYPRO_0920; pullulanase: CYPRO_1166, CYPRO_1645.
2. D-Glucose 1-phosphate <=> D-Glucose 6-phosphate (R08639, EC 5.4.2.2). Catalysed by phosphoglucomutase: CYPRO_1891.

## Reaction sequence 40
1. L-Proline <=> (S)-1-Pyrroline-5-carboxylate. L-Proline + Quinone <=> (S)-1-Pyrroline-5-carboxylate + Hydroquinone (R01253, EC 1.5.5.2). Catalysed by proline dehydrogenase: CYPRO_0317.
2. (S)-1-Pyrroline-5-carboxylate <=> L-Glutamate 5-semialdehyde. L-Glutamate 5-semialdehyde <=> (S)-1-Pyrroline-5-carboxylate + H2O (R03314). Non-enzymatic.
3. L-Glutamate 5-semialdehyde <=> L-Glutamate. L-Glutamate 5-semialdehyde + NADP+ + H2O <=> L-Glutamate + NADPH + H+ (R13148, EC 1.2.1.88). Catalysed by 1-pyrroline-5-carboxylate dehydrogenase: CYPRO_3124.

## Reaction sequence 41
1. UDP-glucose <=> UDP-glucuronate. UDP-glucose + H2O + 2 NAD+ <=> UDP-glucuronate + 2 NADH + 2 H+ (R00286, EC 1.1.1.22). Catalysed by UDPglucose 6-dehydrogenase: CYPRO_2411.
2. UDP-glucuronate <=> UDP-D-galacturonate (R01385, EC 5.1.3.6). Catalysed by UDP-glucuronate 4-epimerase: CYPRO_1157.

## Reaction sequence 42 (genes listed for only part of it)
1. L-Aspartate <=> 4-Phospho-L-aspartate. Reaction R00480 (CYPRO_0357, CYPRO_1958), as in step 1 of reaction sequence 14.
2. 4-Phospho-L-aspartate <=> L-Aspartate 4-semialdehyde. Reaction R02291 (CYPRO_1319), as in step 2 of reaction sequence 14.
3. L-Aspartate 4-semialdehyde <=> (2S,4S)-4-Hydroxy-2,3,4,5-tetrahydrodipicolinate. L-Aspartate 4-semialdehyde + Pyruvate <=> (2S,4S)-4-Hydroxy-2,3,4,5-tetrahydrodipicolinate + H2O (R10147, EC 4.3.3.7). Catalysed by 4-hydroxy-tetrahydrodipicolinate synthase: CYPRO_0213.
4. (2S,4S)-4-Hydroxy-2,3,4,5-tetrahydrodipicolinate <=> 2,3,4,5-Tetrahydrodipicolinate. 2,3,4,5-Tetrahydrodipicolinate + NAD+ + H2O <=> (2S,4S)-4-Hydroxy-2,3,4,5-tetrahydrodipicolinate + NADH + H+ (R04198, EC 1.17.1.8). Catalysed by 4-hydroxy-tetrahydrodipicolinate reductase: CYPRO_0356. Alternatively: 2,3,4,5-Tetrahydrodipicolinate + NADP+ + H2O <=> (2S,4S)-4-Hydroxy-2,3,4,5-tetrahydrodipicolinate + NADPH + H+ (R04199, EC 1.17.1.8). Catalysed by 4-hydroxy-tetrahydrodipicolinate reductase: CYPRO_0356.
5. 2,3,4,5-Tetrahydrodipicolinate <=> N-Succinyl-2-L-amino-6-oxoheptanedioate. Succinyl-CoA + 2,3,4,5-Tetrahydrodipicolinate + H2O <=> CoA + N-Succinyl-2-L-amino-6-oxoheptanedioate (R04365, EC 2.3.1.117). Catalysed by 2,3,4,5-tetrahydropyridine-2,6-dicarboxylate N-succinyltransferase: CYPRO_1320.
6. N-Succinyl-2-L-amino-6-oxoheptanedioate <=> N-Succinyl-LL-2,6-diaminoheptanedioate. N-Succinyl-LL-2,6-diaminoheptanedioate + 2-Oxoglutarate <=> N-Succinyl-2-L-amino-6-oxoheptanedioate + L-Glutamate (R04475, EC 2.6.1.17). Catalysed by acetylornithine/N-succinyldiaminopimelate aminotransferase: CYPRO_1148.
7. N-Succinyl-LL-2,6-diaminoheptanedioate <=> LL-2,6-Diaminoheptanedioate. Reaction R02734. No gene is listed for this step.
8. LL-2,6-Diaminoheptanedioate <=> meso-2,6-Diaminoheptanedioate (R02735, EC 5.1.1.7). Catalysed by diaminopimelate epimerase: CYPRO_2387.
9. meso-2,6-Diaminoheptanedioate <=> L-Lysine. meso-2,6-Diaminoheptanedioate <=> L-Lysine + CO2 (R00451, EC 4.1.1.20). Catalysed by diaminopimelate decarboxylase: CYPRO_2010.

## Reaction sequence 43 (genes listed for only part of it)
1. GTP <=> 2,5-Diamino-6-(5-phospho-D-ribosylamino)pyrimidin-4(3H)-one. GTP + 4 H2O <=> Formate + 2,5-Diamino-6-(5-phospho-D-ribosylamino)pyrimidin-4(3H)-one + 2 Orthophosphate (R00425, EC 3.5.4.25). Catalysed by 3,4-dihydroxy 2-butanone 4-phosphate synthase / GTP cyclohydrolase II: CYPRO_0624.
2. 2,5-Diamino-6-(5-phospho-D-ribosylamino)pyrimidin-4(3H)-one <=> 5-Amino-6-(5'-phosphoribosylamino)uracil. 2,5-Diamino-6-(5-phospho-D-ribosylamino)pyrimidin-4(3H)-one + H2O <=> 5-Amino-6-(5'-phosphoribosylamino)uracil + Ammonia (R03459, EC 3.5.4.26). Catalysed by diaminohydroxyphosphoribosylaminopyrimidine deaminase / 5-amino-6-(5-phosphoribosylamino)uracil reductase: CYPRO_0038.
3. 5-Amino-6-(5'-phosphoribosylamino)uracil <=> 5-Amino-6-(5'-phospho-D-ribitylamino)uracil. 5-Amino-6-(5'-phospho-D-ribitylamino)uracil + NADP+ <=> 5-Amino-6-(5'-phosphoribosylamino)uracil + NADPH + H+ (R03458, EC 1.1.1.193). Catalysed by diaminohydroxyphosphoribosylaminopyrimidine deaminase / 5-amino-6-(5-phosphoribosylamino)uracil reductase: CYPRO_0038.
4. 5-Amino-6-(5'-phospho-D-ribitylamino)uracil <=> 5-Amino-6-(1-D-ribitylamino)uracil. Reaction R07280. No gene is listed for this step.
5. New starting compound: D-Ribulose 5-phosphate <=> L-3,4-Dihydroxybutan-2-one 4-phosphate. D-Ribulose 5-phosphate <=> L-3,4-Dihydroxybutan-2-one 4-phosphate + Formate (R07281, EC 4.1.99.12). Catalysed by 3,4-dihydroxy 2-butanone 4-phosphate synthase / GTP cyclohydrolase II: CYPRO_0624.
6. 5-Amino-6-(1-D-ribitylamino)uracil + L-3,4-Dihydroxybutan-2-one 4-phosphate <=> 6,7-Dimethyl-8-(D-ribityl)lumazine. 5-Amino-6-(1-D-ribitylamino)uracil + L-3,4-Dihydroxybutan-2-one 4-phosphate <=> 6,7-Dimethyl-8-(D-ribityl)lumazine + 2 H2O + Orthophosphate (R04457, EC 2.5.1.78). Catalysed by 6,7-dimethyl-8-ribityllumazine synthase: CYPRO_2539.
7. 6,7-Dimethyl-8-(D-ribityl)lumazine <=> Riboflavin. 2 6,7-Dimethyl-8-(D-ribityl)lumazine <=> Riboflavin + 5-Amino-6-(1-D-ribitylamino)uracil (R00066, EC 2.5.1.9). Catalysed by riboflavin synthase: CYPRO_0040.
8. Riboflavin <=> FMN. ATP + Riboflavin <=> ADP + FMN (R00549, EC 2.7.1.26). Catalysed by riboflavin kinase / FMN adenylyltransferase: CYPRO_1692.
9. FMN <=> FAD. ATP + FMN <=> Diphosphate + FAD (R00161, EC 2.7.7.2). Catalysed by riboflavin kinase / FMN adenylyltransferase: CYPRO_1692.

## Reaction sequence 44 (genes listed for only part of it)
1. L-Aspartate <=> 4-Phospho-L-aspartate. Reaction R00480 (CYPRO_0357, CYPRO_1958), as in step 1 of reaction sequence 14.
2. 4-Phospho-L-aspartate <=> L-Aspartate 4-semialdehyde. Reaction R02291 (CYPRO_1319), as in step 2 of reaction sequence 14.
3. L-Aspartate 4-semialdehyde <=> L-Homoserine. Reaction R01773 (CYPRO_2328, CYPRO_1958), as in step 3 of reaction sequence 14. Alternatively: Reaction R01775 (CYPRO_2328, CYPRO_1958), as in step 3 of reaction sequence 14.
4. L-Homoserine <=> O-Succinyl-L-homoserine. Succinyl-CoA + L-Homoserine <=> CoA + O-Succinyl-L-homoserine (R01777, EC 2.3.1.46). Catalysed by homoserine O-acetyltransferase/O-succinyltransferase: CYPRO_2327.
5. O-Succinyl-L-homoserine <=> L-Cystathionine. O-Succinyl-L-homoserine + L-Cysteine <=> L-Cystathionine + Succinate (R03260, EC 2.5.1.48). Catalysed by cystathionine gamma-synthase: CYPRO_0435.
6. From the product of step 3: L-Homoserine <=> O-Phospho-L-homoserine. Reaction R01771 (CYPRO_1959), as in step 4 of reaction sequence 14.
7. O-Phospho-L-homoserine <=> L-Cystathionine. Reaction R13363. No gene is listed for this step.
8. L-Cystathionine <=> L-Homocysteine. Reaction R01286. No gene is listed for this step.
9. L-Homocysteine <=> L-Methionine. 5-Methyltetrahydrofolate + L-Homocysteine <=> Tetrahydrofolate + L-Methionine (R00946, EC 2.1.1.13). Catalysed by 5-methyltetrahydrofolate--homocysteine methyltransferase: CYPRO_0380.

## Reaction sequence 45 (genes listed for only part of it)
1. Malonyl-[acyl-carrier protein] <=> Malonyl-[acp] methyl ester. Reaction R09543. No gene is listed for this step.
2. Malonyl-[acp] methyl ester <=> 3-Ketoglutaryl-[acp] methyl ester. Malonyl-[acp] methyl ester + Malonyl-[acyl-carrier protein] <=> 3-Ketoglutaryl-[acp] methyl ester + CO2 + Acyl-carrier protein (R10115, EC 2.3.1.179). Catalysed by 3-oxoacyl-[acyl-carrier-protein] synthase II: CYPRO_2294.
3. 3-Ketoglutaryl-[acp] methyl ester <=> 3-Hydroxyglutaryl-[acp] methyl ester. 3-Ketoglutaryl-[acp] methyl ester + NADPH + H+ <=> 3-Hydroxyglutaryl-[acp] methyl ester + NADP+ (R10116, EC 1.1.1.100). Catalysed by 3-oxoacyl-[acyl-carrier protein] reductase: CYPRO_0729, CYPRO_2292.
4. 3-Hydroxyglutaryl-[acp] methyl ester <=> Enoylglutaryl-[acp] methyl ester. 3-Hydroxyglutaryl-[acp] methyl ester <=> Enoylglutaryl-[acp] methyl ester + H2O (R10117, EC 4.2.1.59). Catalysed by 3-hydroxyacyl-[acyl-carrier-protein] dehydratase: CYPRO_2955.
5. Enoylglutaryl-[acp] methyl ester <=> Glutaryl-[acp] methyl ester. Enoylglutaryl-[acp] methyl ester + NADPH + H+ <=> Glutaryl-[acp] methyl ester + NADP+ (R10118, EC 1.3.1.10). Catalysed by enoyl-[acyl-carrier protein] reductase I: CYPRO_2804.
6. Glutaryl-[acp] methyl ester <=> 3-Ketopimeloyl-[acp] methyl ester. Glutaryl-[acp] methyl ester + Malonyl-[acyl-carrier protein] <=> 3-Ketopimeloyl-[acp] methyl ester + CO2 + Acyl-carrier protein (R10119, EC 2.3.1.179). Catalysed by 3-oxoacyl-[acyl-carrier-protein] synthase II: CYPRO_2294.
7. 3-Ketopimeloyl-[acp] methyl ester <=> 3-Hydroxypimeloyl-[acp] methyl ester. 3-Ketopimeloyl-[acp] methyl ester + NADPH + H+ <=> 3-Hydroxypimeloyl-[acp] methyl ester + NADP+ (R10120, EC 1.1.1.100). Catalysed by 3-oxoacyl-[acyl-carrier protein] reductase: CYPRO_0729, CYPRO_2292.
8. 3-Hydroxypimeloyl-[acp] methyl ester <=> Enoylpimeloyl-[acp] methyl ester. 3-Hydroxypimeloyl-[acp] methyl ester <=> Enoylpimeloyl-[acp] methyl ester + H2O (R10121, EC 4.2.1.59). Catalysed by 3-hydroxyacyl-[acyl-carrier-protein] dehydratase: CYPRO_2955.
9. Enoylpimeloyl-[acp] methyl ester <=> Pimeloyl-[acyl-carrier protein] methyl ester. Enoylpimeloyl-[acp] methyl ester + NADPH + H+ <=> Pimeloyl-[acyl-carrier protein] methyl ester + NADP+ (R10122, EC 1.3.1.10). Catalysed by enoyl-[acyl-carrier protein] reductase I: CYPRO_2804.
10. Pimeloyl-[acyl-carrier protein] methyl ester <=> Pimeloyl-[acyl-carrier protein]. Reaction R09725. No gene is listed for this step.

## Reaction sequence 46 (genes listed for only part of it)
1. L-Glutamyl-tRNA(Glu) <=> (S)-4-Amino-5-oxopentanoate. Reaction R04109 (CYPRO_2823), as in step 2 of reaction sequence 7.
2. (S)-4-Amino-5-oxopentanoate <=> 5-Aminolevulinate. Reaction R02272 (CYPRO_2816), as in step 3 of reaction sequence 7.
3. 5-Aminolevulinate <=> Porphobilinogen. Reaction R00036 (CYPRO_2818), as in step 4 of reaction sequence 7.
4. Porphobilinogen <=> Hydroxymethylbilane. Reaction R00084 (CYPRO_2822), as in step 5 of reaction sequence 7.
5. Hydroxymethylbilane <=> Uroporphyrinogen III. Reaction R03165 (CYPRO_2821), as in step 6 of reaction sequence 7.
6. Uroporphyrinogen III <=> Coproporphyrinogen III. Reaction R03197 (CYPRO_2820), as in step 7 of reaction sequence 7.
7. Coproporphyrinogen III <=> Coproporphyrin III. Coproporphyrinogen III + 3 Oxygen <=> Coproporphyrin III + 3 Hydrogen peroxide (R04178, EC 1.3.3.15). Catalysed by protoporphyrinogen/coproporphyrinogen III oxidase: CYPRO_0123.
8. Coproporphyrin III <=> Fe-coproporphyrin III. Fe-coproporphyrin III + 2 H+ <=> Coproporphyrin III + Fe2+ (R11329, EC 4.99.1.9). Catalysed by protoporphyrin/coproporphyrin ferrochelatase: CYPRO_2824.
9. Fe-coproporphyrin III <=> Heme. Reaction R11522. No gene is listed for this step.

## Reaction sequence 47 (genes listed for only part of it)
1. Chorismate <=> Isochorismate (R01717, EC 5.4.4.2). Catalysed by menaquinone-specific isochorismate synthase: CYPRO_1680.
2. Isochorismate <=> 2-Succinyl-5-enolpyruvyl-6-hydroxy-3-cyclohexene-1-carboxylate. Isochorismate + 2-Oxoglutarate <=> 2-Succinyl-5-enolpyruvyl-6-hydroxy-3-cyclohexene-1-carboxylate + CO2 (R08165, EC 2.2.1.9). Catalysed by 2-succinyl-5-enolpyruvyl-6-hydroxy-3-cyclohexene-1-carboxylate synthase: CYPRO_1679.
3. 2-Succinyl-5-enolpyruvyl-6-hydroxy-3-cyclohexene-1-carboxylate <=> (1R,6R)-6-Hydroxy-2-succinylcyclohexa-2,4-diene-1-carboxylate. 2-Succinyl-5-enolpyruvyl-6-hydroxy-3-cyclohexene-1-carboxylate <=> (1R,6R)-6-Hydroxy-2-succinylcyclohexa-2,4-diene-1-carboxylate + Pyruvate (R08166, EC 4.2.99.20). Catalysed by 2-succinyl-6-hydroxy-2,4-cyclohexadiene-1-carboxylate synthase: CYPRO_1678.
4. (1R,6R)-6-Hydroxy-2-succinylcyclohexa-2,4-diene-1-carboxylate <=> 2-Succinylbenzoate. Reaction R04031. No gene is listed for this step.
5. 2-Succinylbenzoate <=> 2-Succinylbenzoyl-CoA. ATP + 2-Succinylbenzoate + CoA <=> AMP + Diphosphate + 2-Succinylbenzoyl-CoA (R04030, EC 6.2.1.26). Catalysed by o-succinylbenzoate---CoA ligase: CYPRO_0336.
6. 2-Succinylbenzoyl-CoA <=> 1,4-Dihydroxy-2-naphthoyl-CoA. 2-Succinylbenzoyl-CoA <=> 1,4-Dihydroxy-2-naphthoyl-CoA + H2O (R07263, EC 4.1.3.36). Catalysed by naphthoate synthase: CYPRO_1677.
7. 1,4-Dihydroxy-2-naphthoyl-CoA <=> 1,4-Dihydroxy-2-naphthoate. Reaction R07262. No gene is listed for this step.
8. 1,4-Dihydroxy-2-naphthoate + all-trans-Polyprenyl diphosphate <=> Demethylmenaquinol. all-trans-Polyprenyl diphosphate + 1,4-Dihydroxy-2-naphthoate <=> Demethylmenaquinol + Diphosphate + CO2 (R10757, EC 2.5.1.74). Catalysed by 1,4-dihydroxy-2-naphthoate polyprenyltransferase: CYPRO_0334.
9. Demethylmenaquinol <=> Menaquinol. Demethylmenaquinol + S-Adenosyl-L-methionine <=> Menaquinol + S-Adenosyl-L-homocysteine (R09736, EC 2.1.1.163). Catalysed by demethylmenaquinone methyltransferase / 2-methoxy-6-polyprenyl-1,4-benzoquinol methylase: CYPRO_2956.

## Reaction sequence 48 (genes listed for only part of it)
1. Phosphoenolpyruvate + D-Erythrose 4-phosphate <=> 2-Dehydro-3-deoxy-D-arabino-heptonate 7-phosphate. Phosphoenolpyruvate + D-Erythrose 4-phosphate + H2O <=> 2-Dehydro-3-deoxy-D-arabino-heptonate 7-phosphate + Orthophosphate (R01826, EC 2.5.1.54). Catalysed by 3-deoxy-7-phosphoheptulonate synthase: CYPRO_1563.
2. 2-Dehydro-3-deoxy-D-arabino-heptonate 7-phosphate <=> 3-Dehydroquinate. 2-Dehydro-3-deoxy-D-arabino-heptonate 7-phosphate <=> 3-Dehydroquinate + Orthophosphate (R03083, EC 4.2.3.4). Catalysed by 3-dehydroquinate synthase: CYPRO_1708.
3. 3-Dehydroquinate <=> 3-Dehydroshikimate. 3-Dehydroquinate <=> 3-Dehydroshikimate + H2O (R03084, EC 4.2.1.10). Catalysed by 3-dehydroquinate dehydratase II: CYPRO_0206.
4. 3-Dehydroshikimate <=> Shikimate. Reaction R02413. No gene is listed for this step.
5. Shikimate <=> Shikimate 3-phosphate. ATP + Shikimate <=> ADP + Shikimate 3-phosphate (R02412, EC 2.7.1.71). Catalysed by shikimate kinase: CYPRO_1707.
6. Shikimate 3-phosphate <=> 5-O-(1-Carboxyvinyl)-3-phosphoshikimate. Phosphoenolpyruvate + Shikimate 3-phosphate <=> Orthophosphate + 5-O-(1-Carboxyvinyl)-3-phosphoshikimate (R03460, EC 2.5.1.19). Catalysed by 3-phosphoshikimate 1-carboxyvinyltransferase: CYPRO_1537.
7. 5-O-(1-Carboxyvinyl)-3-phosphoshikimate <=> Chorismate. 5-O-(1-Carboxyvinyl)-3-phosphoshikimate <=> Chorismate + Orthophosphate (R01714, EC 4.2.3.5). Catalysed by chorismate synthase: CYPRO_0031.

## Reaction sequence 49 (genes listed for only part of it)
1. Glycine <=> L-Serine. Reaction R00945 (CYPRO_1235), as in step 1 of reaction sequence 26.
2. L-Serine <=> Hydroxypyruvate. Reaction R00588. No gene is listed for this step.
3. Hydroxypyruvate <=> D-Glycerate. D-Glycerate + NAD+ <=> Hydroxypyruvate + NADH + H+ (R01388, EC 1.1.1.26). Catalysed by glyoxylate reductase: CYPRO_1001.
4. D-Glycerate <=> 2-Phospho-D-glycerate. D-Glycerate + ATP <=> 2-Phospho-D-glycerate + ADP (R08572, EC 2.7.1.165). Catalysed by glycerate 2-kinase: CYPRO_1634.
5. 2-Phospho-D-glycerate <=> Phosphoenolpyruvate. Reaction R00658 (CYPRO_3332), as in step 9 of reaction sequence 6.
6. Phosphoenolpyruvate <=> Oxaloacetate. Orthophosphate + Oxaloacetate <=> H2O + Phosphoenolpyruvate + CO2 (R00345, EC 4.1.1.31). Catalysed by phosphoenolpyruvate carboxylase: CYPRO_0214, CYPRO_2898.
7. Oxaloacetate <=> (S)-Malate. Reaction R00342 (CYPRO_0073), as in step 10 of reaction sequence 3.
8. (S)-Malate <=> L-Malyl-CoA. Reaction R01256. No gene is listed for this step.
9. L-Malyl-CoA <=> Glyoxylate. Reaction R00473. No gene is listed for this step.
10. Glyoxylate <=> Glycine. Reaction R00588. No gene is listed for this step.

## Reaction sequence 50
1. L-Glutamine <=> Carbamoyl phosphate. Reaction R00575 (CYPRO_3094, CYPRO_3095), as in step 2 of reaction sequence 17.
2. Carbamoyl phosphate <=> N-Carbamoyl-L-aspartate. Carbamoyl phosphate + L-Aspartate <=> Orthophosphate + N-Carbamoyl-L-aspartate (R01397, EC 2.1.3.2). Catalysed by aspartate carbamoyltransferase catalytic subunit: CYPRO_0025.
3. N-Carbamoyl-L-aspartate <=> (S)-Dihydroorotate. (S)-Dihydroorotate + H2O <=> N-Carbamoyl-L-aspartate (R01993, EC 3.5.2.3). Catalysed by dihydroorotase: CYPRO_1950.
4. (S)-Dihydroorotate <=> Orotate. (S)-Dihydroorotate + Quinone <=> Orotate + Hydroquinone (R01868, EC 1.3.5.2). Catalysed by dihydroorotate dehydrogenase: CYPRO_1375.
5. Orotate + 5-Phospho-alpha-D-ribose 1-diphosphate <=> Orotidine 5'-phosphate. Orotidine 5'-phosphate + Diphosphate <=> Orotate + 5-Phospho-alpha-D-ribose 1-diphosphate (R01870, EC 2.4.2.10). Catalysed by orotate phosphoribosyltransferase: CYPRO_1576.
6. Orotidine 5'-phosphate <=> UMP. Orotidine 5'-phosphate <=> UMP + CO2 (R00965, EC 4.1.1.23). Catalysed by orotidine-5'-phosphate decarboxylase: CYPRO_3020.

## Reaction sequence 51 (genes listed for only part of it)
1. GTP <=> Formamidopyrimidine nucleoside triphosphate. Reaction R00428 (CYPRO_2304), as in step 1 of reaction sequence 4.
2. Formamidopyrimidine nucleoside triphosphate <=> 2,5-Diaminopyrimidine nucleoside triphosphate. Reaction R05046 (CYPRO_2304), as in step 2 of reaction sequence 4.
3. 2,5-Diaminopyrimidine nucleoside triphosphate <=> 2,5-Diamino-6-(5'-triphosphoryl-3',4'-trihydroxy-2'-oxopentyl)-amino-4-oxopyrimidine. Reaction R05048 (CYPRO_2304), as in step 3 of reaction sequence 4.
4. 2,5-Diamino-6-(5'-triphosphoryl-3',4'-trihydroxy-2'-oxopentyl)-amino-4-oxopyrimidine <=> 7,8-Dihydroneopterin 3'-triphosphate. Reaction R04639 (CYPRO_2304), as in step 4 of reaction sequence 4.
5. 7,8-Dihydroneopterin 3'-triphosphate <=> 6-Carboxy-5,6,7,8-tetrahydropterin. 7,8-Dihydroneopterin 3'-triphosphate + H2O <=> 6-Carboxy-5,6,7,8-tetrahydropterin + Acetaldehyde + Triphosphate (R09959, EC 4.1.2.50). Catalysed by 6-pyruvoyltetrahydropterin/6-carboxytetrahydropterin synthase: CYPRO_1811, CYPRO_2305.
6. 6-Carboxy-5,6,7,8-tetrahydropterin <=> 7-Carboxy-7-carbaguanine. 6-Carboxy-5,6,7,8-tetrahydropterin <=> 7-Carboxy-7-carbaguanine + Ammonia (R10002, EC 4.3.99.3). Catalysed by 7-carboxy-7-deazaguanine synthase: CYPRO_1810.
7. 7-Carboxy-7-carbaguanine <=> 7-Cyano-7-carbaguanine. Reaction R09978. No gene is listed for this step.
8. 7-Cyano-7-carbaguanine <=> 7-Aminomethyl-7-carbaguanine. Reaction R07605. No gene is listed for this step.

## Reaction sequence 52 (genes listed for only part of it)
1. Oxaloacetate + Propanoyl-CoA <=> 2-Methylcitrate. 2-Methylcitrate + CoA <=> Propanoyl-CoA + Oxaloacetate + H2O (R00931, EC 2.3.3.5). Catalysed by 2-methylcitrate synthase: CYPRO_2896.
2. 2-Methylcitrate <=> 2-Methyl-trans-aconitate. Reaction R11263. No gene is listed for this step.
3. 2-Methyl-trans-aconitate <=> (Z)-But-2-ene-1,2,3-tricarboxylate. Reaction R11264. No gene is listed for this step.
4. (Z)-But-2-ene-1,2,3-tricarboxylate <=> (2S,3R)-3-Hydroxybutane-1,2,3-tricarboxylate. (2S,3R)-3-Hydroxybutane-1,2,3-tricarboxylate <=> (Z)-But-2-ene-1,2,3-tricarboxylate + H2O (R04425, EC 4.2.1.99). Catalysed by aconitate hydratase A / 2-methylisocitrate dehydratase: CYPRO_0494.
5. (2S,3R)-3-Hydroxybutane-1,2,3-tricarboxylate <=> Succinate. (2S,3R)-3-Hydroxybutane-1,2,3-tricarboxylate <=> Pyruvate + Succinate (R00409, EC 4.1.3.30). Catalysed by isocitrate/methylisocitrate lyase: CYPRO_2169.
6. Succinate <=> Fumarate. Reaction R02164 (CYPRO_0901, CYPRO_0902, CYPRO_0900), as in step 8 of reaction sequence 3.
7. Fumarate <=> (S)-Malate. Reaction R01082 (CYPRO_1400), as in step 9 of reaction sequence 3.
8. (S)-Malate <=> Oxaloacetate. Reaction R00342 (CYPRO_0073), as in step 10 of reaction sequence 3.

## Reaction sequence 53 (genes listed for only part of it)
1. L-Tyrosine <=> 3-(4-Hydroxyphenyl)pyruvate. L-Tyrosine + 2-Oxoglutarate <=> 3-(4-Hydroxyphenyl)pyruvate + L-Glutamate (R00734, EC 2.6.1.1, 2.6.1.9). Catalysed by aspartate aminotransferase: CYPRO_0307; histidinol-phosphate aminotransferase: CYPRO_1066, CYPRO_2371.
2. 3-(4-Hydroxyphenyl)pyruvate <=> Homogentisate. 3-(4-Hydroxyphenyl)pyruvate + Oxygen <=> Homogentisate + CO2 (R02521, EC 1.13.11.27). Catalysed by 4-hydroxyphenylpyruvate dioxygenase: CYPRO_1805.
3. Homogentisate <=> 4-Maleylacetoacetate. Homogentisate + Oxygen <=> 4-Maleylacetoacetate (R02519, EC 1.13.11.5). Catalysed by homogentisate 1,2-dioxygenase: CYPRO_1806.
4. 4-Maleylacetoacetate <=> 4-Fumarylacetoacetate. Reaction R03181. No gene is listed for this step.
5. 4-Fumarylacetoacetate <=> Acetoacetate + Fumarate. Acetoacetate + Fumarate <=> 4-Fumarylacetoacetate + H2O (R01364, EC 3.7.1.2). Catalysed by fumarylacetoacetase: CYPRO_2745.

## Reaction sequence 54 (genes listed for only part of it)
1. L-Valine <=> 3-Methyl-2-oxobutanoic acid. L-Valine + 2-Oxoglutarate <=> 3-Methyl-2-oxobutanoic acid + L-Glutamate (R01214, EC 2.6.1.42). Catalysed by branched-chain amino acid aminotransferase: CYPRO_1566, CYPRO_2296.
2. 3-Methyl-2-oxobutanoic acid <=> 2-Dehydropantoate. 5,10-Methylenetetrahydrofolate + 3-Methyl-2-oxobutanoic acid + H2O <=> Tetrahydrofolate + 2-Dehydropantoate (R01226, EC 2.1.2.11). Catalysed by 3-methyl-2-oxobutanoate hydroxymethyltransferase: CYPRO_2954.
3. 2-Dehydropantoate <=> (R)-Pantoate. Reaction R02472. No gene is listed for this step.
4. New starting compound: L-Aspartate <=> beta-Alanine. L-Aspartate <=> beta-Alanine + CO2 (R00489, EC 4.1.1.11). Catalysed by aspartate 1-decarboxylase: CYPRO_1647.
5. (R)-Pantoate + beta-Alanine <=> Pantothenate. ATP + (R)-Pantoate + beta-Alanine <=> AMP + Diphosphate + Pantothenate (R02473, EC 6.3.2.1). Catalysed by pantoate--beta-alanine ligase: CYPRO_0710.

## Reaction sequence 55 (genes listed for only part of it)
1. D-Erythrose 4-phosphate <=> 4-Phospho-D-erythronate. Reaction R01825. No gene is listed for this step.
2. 4-Phospho-D-erythronate <=> 2-Oxo-3-hydroxy-4-phosphobutanoate. 4-Phospho-D-erythronate + NAD+ <=> 2-Oxo-3-hydroxy-4-phosphobutanoate + NADH + H+ (R04210, EC 1.1.1.290). Catalysed by erythronate-4-phosphate dehydrogenase: CYPRO_1662.
3. 2-Oxo-3-hydroxy-4-phosphobutanoate <=> O-Phospho-4-hydroxy-L-threonine. O-Phospho-4-hydroxy-L-threonine + 2-Oxoglutarate <=> 2-Oxo-3-hydroxy-4-phosphobutanoate + L-Glutamate (R05085, EC 2.6.1.52). Catalysed by phosphoserine aminotransferase: CYPRO_0753.
4. O-Phospho-4-hydroxy-L-threonine <=> 2-Amino-3-oxo-4-phosphonooxybutyrate. Reaction R05681. No gene is listed for this step.
5. 2-Amino-3-oxo-4-phosphonooxybutyrate <=> 3-Amino-2-oxopropyl phosphate. Reaction R07406. No gene is listed for this step.
6. 3-Amino-2-oxopropyl phosphate <=> Pyridoxine phosphate. 3-Amino-2-oxopropyl phosphate + 1-Deoxy-D-xylulose 5-phosphate <=> Pyridoxine phosphate + Orthophosphate + 2 H2O (R05838, EC 2.6.99.2). Catalysed by pyridoxine 5-phosphate synthase: CYPRO_0610.
7. Pyridoxine phosphate <=> Pyridoxal phosphate. Pyridoxine phosphate + Oxygen <=> Hydrogen peroxide + Pyridoxal phosphate (R00278, EC 1.4.3.5). Catalysed by pyridoxamine 5'-phosphate oxidase: CYPRO_0975, CYPRO_1858, CYPRO_1890.

## Reaction sequence 56 (genes listed for only part of it)
1. AMP <=> IMP. Reaction R00181. No gene is listed for this step.
2. IMP <=> Inosine. IMP + H2O <=> Inosine + Orthophosphate (R01126, EC 3.1.3.5). Catalysed by 5'-nucleotidase: CYPRO_1799; 5'-nucleotidase: CYPRO_0372; 5'/3'-nucleotidase: CYPRO_2953.
3. From the substrate of step 1: AMP <=> Adenosine. AMP + H2O <=> Adenosine + Orthophosphate (R00183, EC 3.1.3.5). Catalysed by 5'-nucleotidase: CYPRO_1799; 5'-nucleotidase: CYPRO_0372; 5'/3'-nucleotidase: CYPRO_2953.
4. Adenosine <=> Inosine. Adenosine + H2O <=> Inosine + Ammonia (R01560, EC 3.5.4.4). Catalysed by adenosine deaminase: CYPRO_3209; purine-nucleoside/S-methyl-5'-thioadenosine phosphorylase / adenosine deaminase: CYPRO_1273.
5. Inosine <=> Hypoxanthine. Inosine + Orthophosphate <=> Hypoxanthine + alpha-D-Ribose 1-phosphate (R01863, EC 2.4.2.1). Catalysed by purine-nucleoside phosphorylase: CYPRO_0329, CYPRO_0872; purine-nucleoside/S-methyl-5'-thioadenosine phosphorylase / adenosine deaminase: CYPRO_1273.
6. Hypoxanthine <=> Xanthine. Reaction R01768 or R01769. No gene is listed for this step.
7. Xanthine <=> Urate. Reaction R02103 or R02107. No gene is listed for this step.

## Reaction sequence 57 (genes listed for only part of it)
1. D-Fructose 6-phosphate <=> D-Glucosamine 6-phosphate. L-Glutamine + D-Fructose 6-phosphate <=> L-Glutamate + D-Glucosamine 6-phosphate (R00768, EC 2.6.1.16). Catalysed by glutamine---fructose-6-phosphate transaminase (isomerizing): CYPRO_0247.
2. D-Glucosamine 6-phosphate <=> alpha-D-Glucosamine 1-phosphate. Reaction R02060. No gene is listed for this step.
3. alpha-D-Glucosamine 1-phosphate <=> N-Acetyl-alpha-D-glucosamine 1-phosphate. Reaction R05332. No gene is listed for this step.
4. N-Acetyl-alpha-D-glucosamine 1-phosphate <=> UDP-N-acetyl-alpha-D-glucosamine. Reaction R00416. No gene is listed for this step.
5. UDP-N-acetyl-alpha-D-glucosamine <=> UDP-N-acetyl-3-(1-carboxyvinyl)-D-glucosamine. Phosphoenolpyruvate + UDP-N-acetyl-alpha-D-glucosamine <=> UDP-N-acetyl-3-(1-carboxyvinyl)-D-glucosamine + Orthophosphate (R00660, EC 2.5.1.7). Catalysed by UDP-N-acetylglucosamine 1-carboxyvinyltransferase: CYPRO_2264.
6. UDP-N-acetyl-3-(1-carboxyvinyl)-D-glucosamine <=> UDP-N-acetylmuramate. UDP-N-acetylmuramate + NAD+ <=> UDP-N-acetyl-3-(1-carboxyvinyl)-D-glucosamine + NADH + H+ (R03191, EC 1.3.1.98). Catalysed by UDP-N-acetylmuramate dehydrogenase: CYPRO_2306. Alternatively: UDP-N-acetylmuramate + NADP+ <=> UDP-N-acetyl-3-(1-carboxyvinyl)-D-glucosamine + NADPH + H+ (R03192, EC 1.3.1.98). Catalysed by UDP-N-acetylmuramate dehydrogenase: CYPRO_2306.

## Reaction sequence 58 (genes listed for only part of it)
1. UDP-N-acetyl-alpha-D-glucosamine <=> UDP-N-acetyl-2-amino-2-deoxy-D-glucuronate. UDP-N-acetyl-alpha-D-glucosamine + 2 NAD+ + H2O <=> UDP-N-acetyl-2-amino-2-deoxy-D-glucuronate + 2 NADH + 2 H+ (R00421, EC 1.1.1.136). Catalysed by UDP-N-acetyl-D-glucosamine/UDP-N-acetyl-D-galactosamine dehydrogenase: CYPRO_2467.
2. UDP-N-acetyl-2-amino-2-deoxy-D-glucuronate <=> UDP-2-acetamido-2-deoxy-alpha-D-ribo-hex-3-uluronate. UDP-N-acetyl-2-amino-2-deoxy-D-glucuronate + NAD+ <=> UDP-2-acetamido-2-deoxy-alpha-D-ribo-hex-3-uluronate + NADH + H+ (R10140, EC 1.1.1.335). Catalysed by UDP-N-acetyl-2-amino-2-deoxyglucuronate dehydrogenase: CYPRO_3324.
3. UDP-2-acetamido-2-deoxy-alpha-D-ribo-hex-3-uluronate <=> UDP-2-acetamido-3-amino-2,3-dideoxy-alpha-D-glucuronate. Reaction R10141. No gene is listed for this step.
4. UDP-2-acetamido-3-amino-2,3-dideoxy-alpha-D-glucuronate <=> UDP-2,3-diacetamido-2,3-dideoxy-alpha-D-glucuronate. Acetyl-CoA + UDP-2-acetamido-3-amino-2,3-dideoxy-alpha-D-glucuronate <=> CoA + UDP-2,3-diacetamido-2,3-dideoxy-alpha-D-glucuronate (R10100, EC 2.3.1.201). Catalysed by UDP-2-acetamido-3-amino-2,3-dideoxy-glucuronate N-acetyltransferase: CYPRO_3323.
5. UDP-2,3-diacetamido-2,3-dideoxy-alpha-D-glucuronate <=> UDP-2,3-diacetamido-2,3-dideoxy-alpha-D-mannuronate (R09600, EC 5.1.3.23). Catalysed by UDP-GlcNAc3NAcA epimerase: CYPRO_2717.

## Reaction sequence 59
1. Chorismate <=> Prephenate (R01715, EC 5.4.99.5). Catalysed by chorismate mutase / prephenate dehydratase: CYPRO_0236; chorismate mutase / prephenate dehydrogenase: CYPRO_3274.
2. Prephenate <=> Phenylpyruvate. Prephenate <=> Phenylpyruvate + H2O + CO2 (R01373, EC 4.2.1.51). Catalysed by chorismate mutase / prephenate dehydratase: CYPRO_0236.
3. Phenylpyruvate <=> L-Phenylalanine. L-Phenylalanine + 2-Oxoglutarate <=> Phenylpyruvate + L-Glutamate (R00694, EC 2.6.1.1, 2.6.1.9). Catalysed by aspartate aminotransferase: CYPRO_0307; histidinol-phosphate aminotransferase: CYPRO_1066, CYPRO_2371.

## Reaction sequence 60 (genes listed for only part of it)
1. L-Arginine <=> Agmatine. L-Arginine <=> Agmatine + CO2 (R00566, EC 4.1.1.19). Catalysed by arginine decarboxylase: CYPRO_2038.
2. Agmatine <=> Putrescine. Reaction R01157. No gene is listed for this step.
3. New starting compound: S-Adenosyl-L-methionine <=> S-Adenosylmethioninamine. S-Adenosyl-L-methionine + H+ <=> S-Adenosylmethioninamine + CO2 (R00178, EC 4.1.1.50). Catalysed by S-adenosylmethionine decarboxylase: CYPRO_2037.
4. S-Adenosylmethioninamine + Putrescine <=> Spermidine. S-Adenosylmethioninamine + Putrescine <=> 5'-Methylthioadenosine + Spermidine (R01920, EC 2.5.1.16). Catalysed by spermidine synthase: CYPRO_2039.

## Reaction sequence 61
1. Propanoyl-CoA <=> (S)-Methylmalonyl-CoA. ATP + Propanoyl-CoA + HCO3- <=> ADP + Orthophosphate + (S)-Methylmalonyl-CoA (R01859, EC 6.4.1.3). Catalysed by propionyl-CoA carboxylase beta subunit: CYPRO_2697.
2. (S)-Methylmalonyl-CoA <=> (R)-Methylmalonyl-CoA. (R)-Methylmalonyl-CoA <=> (S)-Methylmalonyl-CoA (R02765, EC 5.1.99.1). Catalysed by methylmalonyl-CoA/ethylmalonyl-CoA epimerase: CYPRO_0565.
3. (R)-Methylmalonyl-CoA <=> Succinyl-CoA (R00833, EC 5.4.99.2). Catalysed by methylmalonyl-CoA mutase: CYPRO_0265.

## Reaction sequence 62 (genes listed for only part of it)
1. L-Ornithine <=> L-Glutamate 5-semialdehyde. Reaction R00667. No gene is listed for this step.
2. L-Glutamate 5-semialdehyde <=> (S)-1-Pyrroline-5-carboxylate. L-Glutamate 5-semialdehyde <=> (S)-1-Pyrroline-5-carboxylate + H2O (R03314). Non-enzymatic.
3. (S)-1-Pyrroline-5-carboxylate <=> L-Proline. L-Proline + NAD+ <=> (S)-1-Pyrroline-5-carboxylate + NADH + H+ (R01248, EC 1.5.1.2). Catalysed by pyrroline-5-carboxylate reductase: CYPRO_3296. Alternatively: L-Proline + NADP+ <=> (S)-1-Pyrroline-5-carboxylate + NADPH + H+ (R01251, EC 1.5.1.2). Catalysed by pyrroline-5-carboxylate reductase: CYPRO_3296.
4. L-Proline <=> (S)-1-Pyrroline-5-carboxylate. Reaction R01253 (CYPRO_0317), as in step 1 of reaction sequence 40.

## Reaction sequence 63 (genes listed for only part of it)
1. GMP <=> Guanosine. GMP + H2O <=> Guanosine + Orthophosphate (R01227, EC 3.1.3.5). Catalysed by 5'-nucleotidase: CYPRO_1799; 5'-nucleotidase: CYPRO_0372; 5'/3'-nucleotidase: CYPRO_2953.
2. Guanosine <=> Guanine. Guanosine + Orthophosphate <=> Guanine + alpha-D-Ribose 1-phosphate (R02147, EC 2.4.2.1). Catalysed by purine-nucleoside phosphorylase: CYPRO_0329, CYPRO_0872; purine-nucleoside/S-methyl-5'-thioadenosine phosphorylase / adenosine deaminase: CYPRO_1273.
3. Guanine <=> Xanthine. Guanine + H2O <=> Xanthine + Ammonia (R01676, EC 3.5.4.3). Catalysed by guanine deaminase: CYPRO_1446.
4. Xanthine <=> Urate. Reaction R02103 or R02107. No gene is listed for this step.

Name of this pathway: Metabolic pathways - Cyclonatronum proteinivorum
KEGG pathway cprv01100
